Reactions with no subsystem in Lactiplantibacillus fabifermentans DSM 21115 (part 2 of 2)
Subsystem of Lactobacillus fabifermentans DSM 21115 (Tjmoutinho/Lactobacillus), a genome-scale metabolic model of Lactiplantibacillus fabifermentans DSM 21115. It holds 283 reactions and 240 genes.

142. 12-methyl-tetra-decanoyl-ACP:malonyl-[acyl-carrier-protein] C-acyltransferase (decarboxylating) (rxn05379_c), EC 2.3.1.0
   Malonyl-acyl-carrierprotein- + 12-methyl-tetra-decanoyl-ACP => CO2 + ACP + 14-methyl-3-oxo-hexa-decanoyl-ACP  (cytosol)
   Genes: (1578_._21_._peg_._2516 or 1578_._21_._peg_._648) and 1578_._21_._peg_._652

143. 14-methyl-3-oxo-hexa-decanoyl-ACP:NADP+ oxidoreductase (rxn05380_c), EC 1.1.1.0
   NADPH + H+ + 14-methyl-3-oxo-hexa-decanoyl-ACP => NADP + 14-methyl-3-hydroxy-hexa-decanoyl-ACP  (cytosol)

144. 14-methyl-3-hydroxy-hexa-decanoyl-ACP hydro-lyase (rxn05381_c), EC 4.2.1.0
   14-methyl-3-hydroxy-hexa-decanoyl-ACP => H2O + 14-methyl-trans-hexa-dec-2-enoyl-ACP  (cytosol)

145. 14-methyl-trans-hexa-dec-2-enoyl-ACP:NAD+ oxidoreductase (A-specific) (rxn05438_c), EC 1.3.1.0
   NADH + H+ + 14-methyl-trans-hexa-dec-2-enoyl-ACP => NAD + 14-methyl-hexa-decanoyl-ACP  (cytosol)
   Genes: 1578_._21_._peg_._658

146. DNA replication (rxn13783_c)
   => DNA replication  (cytosol)
   Genes: 1578_._21_._peg_._1049 and 1578_._21_._peg_._1055 and 1578_._21_._peg_._1142 and 1578_._21_._peg_._138 and 1578_._21_._peg_._146 and 1578_._21_._peg_._147 and 1578_._21_._peg_._1635 and 1578_._21_._peg_._1647 and 1578_._21_._peg_._1648 and 1578_._21_._peg_._1657 and 1578_._21_._peg_._2110 and 1578_._21_._peg_._2129 and 1578_._21_._peg_._249 and 1578_._21_._peg_._2725 and 1578_._21_._peg_._2727 and 1578_._21_._peg_._2728 and 1578_._21_._peg_._2731 and 1578_._21_._peg_._2732 and 1578_._21_._peg_._585

147. ATP:guanidinoethyyl-methyl-phosphate phosphotransferase (rxn03046_c), EC 2.7.3.7
   ATP + Guanidinoethyl methyl phosphate <=> ADP + H+ + N'-Phosphoguanidinoethyl methyl phosphate  (cytosol)
   Genes: 1578_._21_._peg_._2341

148. ATP:D-ribose-5-phosphate 1-phosphotransferase (rxn00771_c), EC 2.7.1.18
   ATP + H+ + ribose-5-phosphate <=> ADP + Ribose 1,5-bisphosphate  (cytosol)
   Genes: 1578_._21_._peg_._1702

149. isopentadecanoyl-lipoteichoic acid synthesis (n=24), linked, glucose substituted (rxn10304_c), EC 2.4.1.52
   24 UDP-glucose + Isopentadecanoyllipoteichoic acid (n=24), linked, unsubstituted <=> 24 UDP + Isopentadecanoyllipoteichoic acid (n=24), linked, glucose substituted  (cytosol)
   Genes: 1578_._21_._peg_._700 or 1578_._21_._peg_._765 or 1578_._21_._peg_._766

150. isohexadecanoyl-phosphatidate cytidylyltransferase (rxn10225_c), EC 2.7.7.41
   CTP + 1,2-diisohexadecanoyl-sn-glycerol 3-phosphate <=> PPi + H+ + CDP-1,2-diisohexadecanoylglycerol  (cytosol)
   Genes: 1578_._21_._peg_._1830

151. rxn03463 (rxn03463_c), EC 2.4.99.8
   CMP-N-acetylneuraminate + GT1a <=> CMP + H+ + GQ1  (cytosol)
   Genes: 1578_._21_._peg_._2098

152. Acylneuraminyl hydrolase (rxn03465_c), EC 3.2.1.18
   Neu5Ac + GT1b <=> H2O + GQ1  (cytosol)
   Genes: 1578_._21_._peg_._1291 or 1578_._21_._peg_._2362

153. Lactose galactohydrolase (rxn00816_c), EC 3.2.1.108, 3.2.1.23
   H2O + LACT <=> D-Glucose + Galactose  (cytosol)
   Genes: 1578_._21_._peg_._851 or (1578_._21_._peg_._1809 or 1578_._21_._peg_._2170 or 1578_._21_._peg_._2422) or 1578_._21_._peg_._852 or (1578_._21_._peg_._1809 or 1578_._21_._peg_._2170 or 1578_._21_._peg_._2422)

154. Maltodextrin glucosidase (maltopentaose) (rxn08934_c)
   H2O + Maltopentaose <=> D-Glucose + Maltotetraose  (cytosol)
   Genes: 1578_._21_._peg_._1398 or 1578_._21_._peg_._2358

155. Maltodextrin glucosidase (maltohexaose) (rxn08935_c)
   H2O + Maltohexaose <=> D-Glucose + Maltopentaose  (cytosol)
   Genes: 1578_._21_._peg_._1398 or 1578_._21_._peg_._2358

156. Maltodextrin glucosidase (maltotetraose) (rxn08933_c)
   H2O + Maltotetraose <=> D-Glucose + Amylotriose  (cytosol)
   Genes: 1578_._21_._peg_._1398 or 1578_._21_._peg_._2358

157. D-glucose aldose-ketose-isomerase (rxn00223_c), EC 5.3.1.5
   D-Glucose <=> D-Fructose  (cytosol)
   Genes: 1578_._21_._peg_._2424 or 1578_._21_._peg_._2356

158. ATP:D-fructose 6-phosphotransferase (rxn00547_c), EC 2.7.1.1, 2.7.1.4
   ATP + D-Fructose <=> ADP + H+ + D-fructose-6-phosphate  (cytosol)
   Genes: 1578_._21_._peg_._1404

159. ITP:D-fructose-6-phosphate 1-phosphotransferase (rxn00557_c), EC 2.7.1.11
   ITP + D-fructose-6-phosphate <=> H+ + IDP + D-fructose-1,6-bisphosphate  (cytosol)
   Genes: 1578_._21_._peg_._2834 or 1578_._21_._peg_._929

160. UTP:D-fructose-6-phosphate 1-phosphotransferase (rxn00556_c), EC 2.7.1.11
   UTP + D-fructose-6-phosphate <=> UDP + H+ + D-fructose-1,6-bisphosphate  (cytosol)
   Genes: 1578_._21_._peg_._2834 or 1578_._21_._peg_._929

161. ADP:D-fructose-6-phosphate 1-phosphotransferase (rxn04043_c), EC 2.7.1.146
   ADP + D-fructose-6-phosphate <=> AMP + 2 H+ + D-fructose-1,6-bisphosphate  (cytosol)
   Genes: 1578_._21_._peg_._796 or 1578_._21_._peg_._948

162. CTP:D-fructose-6-phosphate 1-phosphotransferase (rxn00554_c), EC 2.7.1.11
   CTP + D-fructose-6-phosphate <=> H+ + CDP + D-fructose-1,6-bisphosphate  (cytosol)
   Genes: 1578_._21_._peg_._2834 or 1578_._21_._peg_._929

163. D-Mannitol-1-phosphate:NAD+ 5-oxidoreductase (rxn00546_c), EC 1.1.1.17
   NAD + D-mannitol-1-phosphate <=> NADH + H+ + D-fructose-6-phosphate  (cytosol)
   Genes: 1578_._21_._peg_._1172 or 1578_._21_._peg_._1172

164. D-mannose-6-phosphate aldose-ketose-isomerase (rxn00559_c), EC 5.3.1.8
   D-mannose-6-phosphate <=> D-fructose-6-phosphate  (cytosol)
   Genes: 1578_._21_._peg_._1698

165. D-glucose-6-phosphate aldose-ketose-isomerase (rxn00558_c), EC 5.3.1.9
   D-glucose-6-phosphate <=> D-fructose-6-phosphate  (cytosol)
   Genes: 1578_._21_._peg_._2356

166. Maltodextrin glucosidase (maltoheptaose) (rxn08936_c)
   H2O + Maltoheptaose <=> D-Glucose + Maltohexaose  (cytosol)
   Genes: 1578_._21_._peg_._1398 or 1578_._21_._peg_._2358

167. beta-glucosidase (methyl-alpha-D-glucoside) (rxn09978_c), EC 3.2.1.21
   H2O + alpha-Methyl-D-glucoside <=> D-Glucose + Methanol  (cytosol)
   Genes: 1578_._21_._peg_._1291 or 1578_._21_._peg_._2362

168. beta-glucosidase (rxn09979_c), EC 3.2.1.21
   H2O + beta-Methylglucoside <=> D-Glucose + Methanol  (cytosol)
   Genes: 1578_._21_._peg_._1291 or 1578_._21_._peg_._2362

169. Gal-beta1->3GalNAc-beta1->4Gal-beta1->4Glc-beta1->1'Cer galactohydrolase (rxn03462_c), EC 3.2.1.23
   H2O + GA1 <=> Galactose + GA2  (cytosol)
   Genes: 1578_._21_._peg_._1809 or 1578_._21_._peg_._2170 or 1578_._21_._peg_._2422

170. rxn06752 (rxn06752_c), EC 3.2.1.18
   H2O + GM2 <=> Neu5Ac + GA2  (cytosol)
   Genes: 1578_._21_._peg_._1291 or 1578_._21_._peg_._2362

171. rxn06394 (rxn06394_c), EC 3.2.1.18
   Neu5Ac + LacCer <=> H2O + GM3  (cytosol)
   Genes: 1578_._21_._peg_._1291 or 1578_._21_._peg_._2362

172. rxn03467 (rxn03467_c), EC 3.2.1.18
   H2O + GT1b <=> Neu5Ac + GD1b  (cytosol)
   Genes: 1578_._21_._peg_._1291 or 1578_._21_._peg_._2362

173. rxn06760 (rxn06760_c), EC 3.2.1.18
   Neu5Ac + GM1 <=> H2O + GD1a  (cytosol)
   Genes: 1578_._21_._peg_._1291 or 1578_._21_._peg_._2362

174. rxn03185 (rxn03185_c), EC 2.4.99.8
   CMP-N-acetylneuraminate + GD1a <=> CMP + H+ + GT1b  (cytosol)
   Genes: 1578_._21_._peg_._2098

175. rxn06759 (rxn06759_c), EC 2.4.99.8
   CMP-N-acetylneuraminate + GM1 <=> CMP + H+ + GD1b  (cytosol)
   Genes: 1578_._21_._peg_._2098

176. ATP:nucleoside-phosphate phosphotransferase (rxn05814_c), EC 2.7.4.4
   ATP + Nucleoside phosphate <=> ADP + NDP  (cytosol)
   Genes: 1578_._21_._peg_._2107

177. myristoyl-lipoteichoic acid synthesis (n=24), unlinked, D-alanine substituted (rxn10317_c)
   24 ATP + 24 D-Alanine + Myristoyllipoteichoic acid (n=24), linked, unsubstituted => 24 PPi + 24 AMP + 50 H+ + Myristoyllipoteichoic acid (n=24), linked, D-alanine substituted  (cytosol)
   Genes: 1578_._21_._peg_._1854

178. L-Serine hydro-lyase (adding homocysteine) (rxn00953_c), EC 4.2.1.22
   L-Serine + Homocysteine <=> H2O + Cystathionine  (cytosol)
   Genes: 1578_._21_._peg_._1213 or 1578_._21_._peg_._1213

179. CDP-diacylglycerol synthetase (n-C14:1) (rxn08308_c), EC 2.7.7.41
   CTP + 1,2-ditetradec-7-enoyl-sn-glycerol 3-phosphate <=> PPi + H+ + CDP-1,2-ditetradec-7-enoylglycerol  (cytosol)
   Genes: 1578_._21_._peg_._1830

180. NADH dehydrogenase (menaquinone-8 & 0 protons) (rxn08971_c), EC 1.6.5.3
   NADH + H+ + Menaquinone 8 => NAD + Menaquinol 8  (cytosol)
   Genes: 1578_._21_._peg_._1449 or 1578_._21_._peg_._90

181. quinone reductase (rxn08976_c), EC 1.6.5.2, 1.6.5.3
   NADH + H+ + 2-Demethylmenaquinone 8 => NAD + 2-Demethylmenaquinol 8  (cytosol)
   Genes: 1578_._21_._peg_._1449 or 1578_._21_._peg_._90

182. rxn02687 (rxn02687_c), EC 1.1.1.379, 1.2.1.-
   NAD + (R)-Mandelate <=> NADH + H+ + Benzoylformate  (cytosol)
   Genes: 1578_._21_._peg_._2607

183. ATP:sedoheptulose 1-phosphotransferase (rxn02703_c), EC 2.7.1.3
   ATP + Volemulose <=> ADP + Sedoheptulose 1-phosphate  (cytosol)
   Genes: 1578_._21_._peg_._1321

184. reduced-riboflavin:NAD+ oxidoreductase (rxn08521_c), EC 1.5.1.30, 1.5.1.41
   NADH + 2 H+ + Riboflavin <=> NAD + Reduced riboflavin  (cytosol)
   Genes: 1578_._21_._peg_._2095

185. NAD kinase (dTTP) (rxn10060_c), EC 2.7.1.23
   NAD + TTP <=> NADP + H+ + dTDP  (cytosol)
   Genes: 1578_._21_._peg_._2002

186. methionyl aminopeptidase (rxn12638_c)
   H2O + gly-pro-L => Glycine + L-Proline  (cytosol)
   Genes: 1578_._21_._peg_._273 or 1578_._21_._peg_._2091

187. isotetradecanoyl-phosphatidate cytidylyltransferase (rxn10222_c), EC 2.7.7.41
   CTP + 1,2-diisotetradecanoyl-sn-glycerol 3-phosphate <=> PPi + H+ + CDP-1,2-diisotetradecanoylglycerol  (cytosol)
   Genes: 1578_._21_._peg_._1830

188. lactate oxidation (rxn08792_c), EC 1.1.2.3
   L-Lactate + Ubiquinone-8 => Pyruvate + Ubiquinol-8  (cytosol)
   Genes: 1578_._21_._peg_._1727 or 1578_._21_._peg_._173 or 1578_._21_._peg_._2154 or 1578_._21_._peg_._2275

189. 2-Acetolactate pyruvate-lyase (carboxylating) (rxn02185_c), EC 2.2.1.6
   TPP + ALCTT <=> Pyruvate + 2-Hydroxyethyl-ThPP  (cytosol)
   Genes: 1578_._21_._peg_._932

190. Biuret amidohydrolase (rxn03848_c), EC 3.5.1.84
   H2O + H+ + Biuret <=> CO2 + NH3 + Urea  (cytosol)
   Genes: 1578_._21_._peg_._1418 or 1578_._21_._peg_._551

191. isopentadecanoyl-lipoteichoic acid synthesis (n=24), unlinked, D-alanine substituted (rxn10322_c)
   24 ATP + 24 D-Alanine + Isopentadecanoyllipoteichoic acid (n=24), linked, unsubstituted => 24 PPi + 24 AMP + 48 H+ + Isopentadecanoyllipoteichoic acid (n=24), linked, D-alanine substituted  (cytosol)
   Genes: 1578_._21_._peg_._1854

192. 14-methyl-trans-pentadec-2-enoyl-ACP:NAD+ oxidoreductase (A-specific) (rxn05450_c), EC 1.3.1.0
   NADH + H+ + 14-methyl-trans-pentadec-2-enoyl-ACP => NAD + 14-methyl-pentadecanoyl-ACP  (cytosol)
   Genes: 1578_._21_._peg_._658

193. Undecaprenyl-diphospho-N-acetylmuramoyl-(N-acetylglucosamine)- (rxn03406_c), EC 6.3.1.2
   ATP + NH3 + Undecaprenyl-diphospho-N-acetylmuramoyl-(N-acetylglucosamine)-L-alanyl-D-glutamyl-L-lysyl-D-alanyl-D-alanine => ADP + Phosphate + H+ + Undecaprenyl-diphospho-N-acetylmuramoyl-(N-acetylglucosamine)-L-alanyl-D-glutaminyl-L-lysyl-D-alanyl-D-alanine  (cytosol)
   Genes: 1578_._21_._peg_._2073

194. 10-methyl-trans-undec-2-enoyl-ACP:NAD+ oxidoreductase (A-specific) (rxn05448_c), EC 1.3.1.0
   NADH + H+ + 10-methyl-trans-undec-2-enoyl-ACP => NAD + 10-methyl-undecanoyl-ACP  (cytosol)
   Genes: 1578_._21_._peg_._658

195. 10-methyl-undecanoyl-ACP:malonyl-[acyl-carrier-protein] C-acyltransferase (decarboxylating) (rxn05425_c), EC 2.3.1.0
   Malonyl-acyl-carrierprotein- + 10-methyl-undecanoyl-ACP => CO2 + ACP + 12-methyl-3-oxo-tridecanoyl-ACP  (cytosol)
   Genes: (1578_._21_._peg_._2516 or 1578_._21_._peg_._648) and 1578_._21_._peg_._652

196. 6-methyl-trans-hept-2-enoyl-ACP:NAD+ oxidoreductase (A-specific) (rxn05446_c), EC 1.3.1.0
   NADH + H+ + 6-methyl-trans-hept-2-enoyl-ACP => NAD + 6-methyl-heptanoyl-ACP  (cytosol)
   Genes: 1578_._21_._peg_._658

197. 6-methyl-heptanoyl-ACP:malonyl-[acyl-carrier-protein] C-acyltransferase (decarboxylating) (rxn05417_c), EC 2.3.1.0
   Malonyl-acyl-carrierprotein- + 6-methyl-heptanoyl-ACP => CO2 + ACP + 8-methyl-3-oxo-nonanoyl-ACP  (cytosol)
   Genes: (1578_._21_._peg_._2516 or 1578_._21_._peg_._648) and 1578_._21_._peg_._652

198. guanylate kinase (GMP:dATP) (rxn09562_c)
   H+ + dATP + GMP <=> GDP + dADP  (cytosol)
   Genes: 1578_._21_._peg_._2107

199. rxn03282 (rxn03282_c), EC 1.1.1.1
   NAD + 5beta-Cholestane-3alpha,7alpha,26-triol <=> NADH + H+ + 3alpha,7alpha-Dihydroxy-5beta-cholestan-26-al  (cytosol)
   Genes: 1578_._21_._peg_._118 or 1578_._21_._peg_._1207 or 1578_._21_._peg_._2848 or 1578_._21_._peg_._2905

200. Isomaltose 6-alpha-D-glucanohydrolase (rxn01259_c), EC 3.2.1.10
   H2O + Brachiose => 2 D-Glucose  (cytosol)
   Genes: 1578_._21_._peg_._1398 or 1578_._21_._peg_._2358

201. RNA transcription (rxn13784_c)
   => RNA transcription  (cytosol)
   Genes: 1578_._21_._peg_._1381 and 1578_._21_._peg_._1796 and 1578_._21_._peg_._1797 and 1578_._21_._peg_._1835 and 1578_._21_._peg_._2128 and 1578_._21_._peg_._2146 and 1578_._21_._peg_._2147 and 1578_._21_._peg_._2734 and 1578_._21_._peg_._964

202. N-Methylhexanamide amidohydrolase (rxn02584_c), EC 3.5.1.39
   H2O + N-Methylhexanamide <=> Methanamine + Hexanoate  (cytosol)
   Genes: 1578_._21_._peg_._1575

203. CDP-diacylglycerol synthetase (n-C12:0) (rxn08306_c), EC 2.7.7.41
   CTP + 1,2-didodecanoyl-sn-glycerol 3-phosphate <=> PPi + H+ + CDP-1,2-didodecanoylglycerol  (cytosol)
   Genes: 1578_._21_._peg_._1830

204. alpha-D-Hexose 1-phosphate 1,6-phosphomutase (rxn02379_c), EC 5.4.2.2
   alpha-D-Hexose 1-phosphate <=> alpha-D-Hexose 6-phosphate  (cytosol)
   Genes: 1578_._21_._peg_._1780 or 1578_._21_._peg_._283

205. Acetyl-CoA:maltose O-acetyltransferase (rxn01133_c), EC 2.3.1.79
   Acetyl-CoA + Maltose => CoA + Acetyl-maltose  (cytosol)
   Genes: 1578_._21_._peg_._2437 or 1578_._21_._peg_._2577

206. isotetradecanoyl-lipoteichoic acid synthesis (n=24), unlinked, D-alanine substituted (rxn10321_c)
   24 ATP + 24 D-Alanine + Isotetradecanoyllipoteichoic acid (n=24), linked, unsubstituted => 24 PPi + 24 AMP + 48 H+ + Isotetradecanoyllipoteichoic acid (n=24), linked, D-alanine substituted  (cytosol)
   Genes: 1578_._21_._peg_._1854

207. aminopeptidase (rxn12643_c), EC 3.4.13.18
   H2O + Ala-Leu => L-Alanine + L-Leucine  (cytosol)
   Genes: 1578_._21_._peg_._273 or 1578_._21_._peg_._2091

208. Secondary_alcohol:NAD+ oxidoreductase (rxn05872_c), EC 1.1.1.1
   NAD + Secondary alcohol <=> NADH + H+ + Ketone  (cytosol)
   Genes: 1578_._21_._peg_._118 or 1578_._21_._peg_._1207 or 1578_._21_._peg_._2848 or 1578_._21_._peg_._2905

209. myristoyl-lipoteichoic acid synthesis (n=24), linked, glucose substituted (rxn10299_c), EC 2.4.1.52
   24 UDP-glucose + Myristoyllipoteichoic acid (n=24), linked, unsubstituted <=> 24 UDP + Myristoyllipoteichoic acid (n=24), linked, glucose substituted  (cytosol)
   Genes: 1578_._21_._peg_._700 or 1578_._21_._peg_._765 or 1578_._21_._peg_._766

210. Protein biosynthesis (rxn13782_c)
   => Protein biosynthesis  (cytosol)
   Genes: 1578_._21_._peg_._1140 and 1578_._21_._peg_._1141 and 1578_._21_._peg_._1295 and 1578_._21_._peg_._1362 and 1578_._21_._peg_._1363 and 1578_._21_._peg_._1371 and 1578_._21_._peg_._1378 and 1578_._21_._peg_._1379 and 1578_._21_._peg_._1495 and 1578_._21_._peg_._1596 and 1578_._21_._peg_._1741 and 1578_._21_._peg_._1748 and 1578_._21_._peg_._1793 and 1578_._21_._peg_._1794 and 1578_._21_._peg_._1825 and 1578_._21_._peg_._1877 and 1578_._21_._peg_._1878 and 1578_._21_._peg_._1887 and 1578_._21_._peg_._1888 and 1578_._21_._peg_._2008 and 1578_._21_._peg_._2054 and 1578_._21_._peg_._2055 and 1578_._21_._peg_._2088 and 1578_._21_._peg_._2090 and 1578_._21_._peg_._2111 and 1578_._21_._peg_._2119 and 1578_._21_._peg_._2133 and 1578_._21_._peg_._2137 and 1578_._21_._peg_._2283 and 1578_._21_._peg_._2288 and 1578_._21_._peg_._250 and 1578_._21_._peg_._253 and 1578_._21_._peg_._254 and 1578_._21_._peg_._2682 and 1578_._21_._peg_._2722 and 1578_._21_._peg_._2724 and 1578_._21_._peg_._2726 and 1578_._21_._peg_._2733 and 1578_._21_._peg_._317 and 1578_._21_._peg_._385 and 1578_._21_._peg_._412 and 1578_._21_._peg_._433 and 1578_._21_._peg_._588 and 1578_._21_._peg_._589 and 1578_._21_._peg_._590 and 1578_._21_._peg_._667 and 1578_._21_._peg_._928 and 1578_._21_._peg_._950 and 1578_._21_._peg_._951 and 1578_._21_._peg_._963 and 1578_._21_._peg_._965 and 1578_._21_._peg_._966 and 1578_._21_._peg_._970 and 1578_._21_._peg_._971 and 1578_._21_._peg_._972 and 1578_._21_._peg_._973 and 1578_._21_._peg_._974 and 1578_._21_._peg_._975 and 1578_._21_._peg_._976 and 1578_._21_._peg_._977 and 1578_._21_._peg_._978 and 1578_._21_._peg_._979 and 1578_._21_._peg_._980 and 1578_._21_._peg_._981 and 1578_._21_._peg_._982 and 1578_._21_._peg_._983 and 1578_._21_._peg_._984 and 1578_._21_._peg_._985 and 1578_._21_._peg_._986 and 1578_._21_._peg_._987 and 1578_._21_._peg_._988 and 1578_._21_._peg_._989

211. CDP-diacylglycerol synthetase (n-C16:1) (rxn08310_c), EC 2.7.7.41
   CTP + 1,2-dihexadec-9-enoyl-sn-glycerol 3-phosphate <=> PPi + H+ + CDP-1,2-dihexadec-9-enoylglycerol  (cytosol)
   Genes: 1578_._21_._peg_._1830

212. anteisopentadecanoyl-phosphatidate cytidylyltransferase (rxn10224_c), EC 2.7.7.41
   CTP + 1,2-dianteisopentadecanoyl-sn-glycerol 3-phosphate <=> PPi + H+ + CDP-1,2-dianteisopentadecanoylglycerol  (cytosol)
   Genes: 1578_._21_._peg_._1830

213. palmitoyl-lipoteichoic acid synthesis (n=24), unlinked, D-alanine substituted (rxn10316_c)
   24 ATP + 24 D-Alanine + Palmitoyllipoteichoic acid (n=24), linked, unsubstituted => 24 PPi + 24 AMP + 48 H+ + Palmitoyllipoteichoic acid (n=24), linked, D-alanine substituted  (cytosol)
   Genes: 1578_._21_._peg_._1854

214. isohexadecanoyl-lipoteichoic acid synthesis (n=24), unlinked, D-alanine substituted (rxn10324_c)
   24 ATP + 24 D-Alanine + Isohexadecanoyllipoteichoic acid (n=24), linked, unsubstituted => 24 PPi + 24 AMP + 48 H+ + Isohexadecanoyllipoteichoic acid (n=24), linked, D-alanine substituted  (cytosol)
   Genes: 1578_._21_._peg_._1854

215. Maltodextrin glucosidase (dextrin) (rxn09989_c)
   5 H2O + Dextrin => 6 D-Glucose  (cytosol)
   Genes: 1578_._21_._peg_._1398 or 1578_._21_._peg_._2358

216. anteisopentadecanoyl-lipoteichoic acid synthesis (n=24), linked, glucose substituted (rxn10305_c), EC 2.4.1.52
   24 UDP-glucose + Anteisopentadecanoyllipoteichoic acid (n=24), linked, unsubstituted <=> 24 UDP + Anteisopentadecanoyllipoteichoic acid (n=24), linked, glucose substituted  (cytosol)
   Genes: 1578_._21_._peg_._700 or 1578_._21_._peg_._765 or 1578_._21_._peg_._766

217. UDPglucosamine 4-epimerase (rxn02737_c), EC 5.1.3.16
   UDP-glucosamine <=> UDP-galactosamine  (cytosol)
   Genes: 1578_._21_._peg_._1045 or 1578_._21_._peg_._2792 or 1578_._21_._peg_._3011

218. Arbutin 6-phosphate glucohydrolase (rxn08025_c), EC 3.2.1.86
   H2O + Arbutin-6P <=> D-glucose-6-phosphate + Quinol  (cytosol)
   Genes: 1578_._21_._peg_._112 or 1578_._21_._peg_._1443 or 1578_._21_._peg_._1665 or 1578_._21_._peg_._1987 or 1578_._21_._peg_._1988 or 1578_._21_._peg_._2237 or 1578_._21_._peg_._2383 or 1578_._21_._peg_._2399 or 1578_._21_._peg_._2450 or 1578_._21_._peg_._2452 or 1578_._21_._peg_._2949 or 1578_._21_._peg_._2987 or 1578_._21_._peg_._3006 or 1578_._21_._peg_._421 or 1578_._21_._peg_._732

219. trehalose 6-phosphate:phosphate b-D-glucosyltransferase (rxn04020_c), EC 2.4.1.216
   Phosphate + Trehalose 6-phosphate <=> D-glucose-6-phosphate + beta-D-Glucose 1-phosphate  (cytosol)
   Genes: 1578_._21_._peg_._1778

220. 6-phospho-beta-glucosidase (rxn09992_c)
   H2O + Salicin-6P => D-glucose-6-phosphate + Saligenin  (cytosol)
   Genes: 1578_._21_._peg_._112 or 1578_._21_._peg_._1443 or 1578_._21_._peg_._1665 or 1578_._21_._peg_._1987 or 1578_._21_._peg_._1988 or 1578_._21_._peg_._2237 or 1578_._21_._peg_._2383 or 1578_._21_._peg_._2399 or 1578_._21_._peg_._2450 or 1578_._21_._peg_._2452 or 1578_._21_._peg_._2949 or 1578_._21_._peg_._2987 or 1578_._21_._peg_._3006 or 1578_._21_._peg_._421 or 1578_._21_._peg_._732

221. citrate oxaloacetate-lyase (forming acetate from the pro-S carboxymethyl group of citrate) (rxn00265_c), EC 4.1.3.6
   Citrate <=> Acetate + Oxaloacetate  (cytosol)
   Genes: 1578_._21_._peg_._863 or 1578_._21_._peg_._862 or 1578_._21_._peg_._864

222. ATP:erythritol 4-phosphotransferase (rxn01754_c), EC 2.7.1.27
   ATP + Phycite <=> ADP + D-Erythritol 4-phosphate  (cytosol)
   Genes: 1578_._21_._peg_._2209

223. 3-Oxooctodecanoyl-ACP:malonyl-[acyl-carrier-protein] C-acyltransferase (decarboxylating) (rxn05460_c), EC 2.3.1.0
   hexadecanoyl-acp + Malonyl-acyl-carrierprotein- => CO2 + ACP + 3-Oxooctodecanoyl-ACP  (cytosol)
   Genes: (1578_._21_._peg_._2516 or 1578_._21_._peg_._648) and 1578_._21_._peg_._652

224. rxn04132 (rxn04132_c)
   H2O + 5-Hydroxyisourate => CO2 + H+ + (R)-Allantoin  (cytosol)

225. L-Lactate dehydrogenase (menaquinone) (rxn08793_c), EC 1.1.2.3
   L-Lactate + Menaquinone 8 => Pyruvate + Menaquinol 8  (cytosol)
   Genes: 1578_._21_._peg_._1727 or 1578_._21_._peg_._173 or 1578_._21_._peg_._2154 or 1578_._21_._peg_._2275

226. anteisopentadecanoyl-lipoteichoic acid synthesis (n=24), unlinked, D-alanine substituted (rxn10323_c)
   24 ATP + 24 D-Alanine + Anteisopentadecanoyllipoteichoic acid (n=24), linked, unsubstituted => 24 PPi + 24 AMP + 47 H+ + Anteisopentadecanoyllipoteichoic acid (n=24), linked, D-alanine substituted  (cytosol)
   Genes: 1578_._21_._peg_._1854

227. Se-Adenosylselenohomocysteine hydrolase (rxn03378_c), EC 3.3.1.1
   H2O + Se-Adenosylselenohomocysteine <=> Adenosine + Selenohomocysteine  (cytosol)
   Genes: 1578_._21_._peg_._2802

228. L-Serine hydro-lyase (adding homocysteine) (rxn03380_c), EC 4.2.1.22
   L-Serine + Selenohomocysteine <=> H2O + Selenocystathionine  (cytosol)
   Genes: 1578_._21_._peg_._1213

229. ATP:protein-L-histidine N(pi)-phosphotransferase (rxn06197_c), EC 2.7.13.1
   ATP + Protein histidine <=> ADP + H+ + Protein N-pros-phosphohistidine  (cytosol)
   Genes: 1578_._21_._peg_._788 or 1578_._21_._peg_._86

230. isotetradecanoyl-lipoteichoic acid synthesis (n=24), linked, glucose substituted (rxn10303_c), EC 2.4.1.52
   24 UDP-glucose + Isotetradecanoyllipoteichoic acid (n=24), linked, unsubstituted <=> 24 UDP + Isotetradecanoyllipoteichoic acid (n=24), linked, glucose substituted  (cytosol)
   Genes: 1578_._21_._peg_._700 or 1578_._21_._peg_._765 or 1578_._21_._peg_._766

231. CDP-diacylglycerol synthetase (n-C18:1) (rxn08312_c), EC 2.7.7.41
   CTP + 1,2-dioctadec-11-enoyl-sn-glycerol 3-phosphate <=> PPi + H+ + CDP-1,2-dioctadec-11-enoylglycerol  (cytosol)
   Genes: 1578_._21_._peg_._1830

232. rxn06750 (rxn06750_c), EC 2.4.99.8
   CMP-N-acetylneuraminate + GM2 <=> CMP + H+ + GD2  (cytosol)
   Genes: 1578_._21_._peg_._2098

233. CDP-diacylglycerol synthetase (n-C16:0) (rxn08309_c), EC 2.7.7.41
   CTP + 1,2-dihexadecanoyl-sn-glycerol 3-phosphate <=> PPi + H+ + CDP-1,2-dihexadecanoylglycerol  (cytosol)
   Genes: 1578_._21_._peg_._1830

234. PPTT (rxn03892_c), EC 2.5.1.-, 2.5.1.33
   Isopentenyldiphosphate + pendp => PPi + H+ + all-trans-Hexaprenyl diphosphate  (cytosol)
   Genes: (1578_._21_._peg_._578 or 1578_._21_._peg_._962) or 1578_._21_._peg_._961

235. trans-hexaprenyltranstransferase (rxn03891_c), EC 2.5.1.-, 2.5.1.30
   Isopentenyldiphosphate + all-trans-Hexaprenyl diphosphate => PPi + H+ + all-trans-Heptaprenyl diphosphate  (cytosol)
   Genes: (1578_._21_._peg_._578 or 1578_._21_._peg_._962) and 1578_._21_._peg_._961

236. rxn12008 (rxn12008_c), EC 2.5.1.-
   Isopentenyldiphosphate + all-trans-Heptaprenyl diphosphate => PPi + H+ + Farnesylfarnesylgeraniol  (cytosol)

237. 4-methyl-trans-pent-2-enoyl-ACP:NAD+ oxidoreductase (A-specific) (rxn05445_c), EC 1.3.1.0
   NADH + H+ + 4-methyl-trans-pent-2-enoyl-ACP => NAD + 4-methyl-pentanoyl-ACP  (cytosol)
   Genes: 1578_._21_._peg_._658

238. 4-methyl-pentanoyl-ACP:malonyl-[acyl-carrier-protein] C-acyltransferase (decarboxylating) (rxn05413_c), EC 2.3.1.0
   Malonyl-acyl-carrierprotein- + 4-methyl-pentanoyl-ACP => CO2 + ACP + 6-methyl-3-oxo-heptanoyl-ACP  (cytosol)
   Genes: (1578_._21_._peg_._2516 or 1578_._21_._peg_._648) and 1578_._21_._peg_._652

239. 12-methyl-trans-tridec-2-enoyl-ACP:NAD+ oxidoreductase (A-specific) (rxn05449_c), EC 1.3.1.0
   NADH + H+ + 12-methyl-trans-tridec-2-enoyl-ACP => NAD + 12-methyl-tridecanoyl-ACP  (cytosol)
   Genes: 1578_._21_._peg_._658

240. 12-methyl-tridecanoyl-ACP:malonyl-[acyl-carrier-protein] C-acyltransferase (decarboxylating) (rxn05429_c), EC 2.3.1.0
   Malonyl-acyl-carrierprotein- + 12-methyl-tridecanoyl-ACP => CO2 + ACP + 14-methyl-3-oxo-pentadecanoyl-ACP  (cytosol)
   Genes: (1578_._21_._peg_._2516 or 1578_._21_._peg_._648) and 1578_._21_._peg_._652

241. [Protein]-L-serine epimerase (rxn06870_c), EC 5.1.1.16
   Protein serine <=> [Protein]-D-serine  (cytosol)
   Genes: 1578_._21_._peg_._1620 or 1578_._21_._peg_._2706

242. ADP:D-ribose-5-phosphate adenylyltransferase (rxn00773_c), EC 2.7.7.35
   ADP + ribose-5-phosphate <=> Phosphate + ADPribose  (cytosol)
   Genes: 1578_._21_._peg_._175

243. CMP-N-acetylneuraminate:alpha-N-acetylneuraminyl-2,3-beta-D-galactoside alpha-2,8-N-acetylneuraminyltransferase (rxn06728_c), EC 2.4.99.8
   CMP-N-acetylneuraminate + alpha-N-Acetylneuraminyl-2,3-beta-D-galactosyl-R <=> CMP + H+ + alpha-N-Acetylneuraminyl-2,8-alpha-N-acetylneuraminyl-2,3-beta-D- galactosyl-R  (cytosol)
   Genes: 1578_._21_._peg_._2098

244. isohexadecanoyl-lipoteichoic acid synthesis (n=24), linked, glucose substituted (rxn10306_c), EC 2.4.1.52
   24 UDP-glucose + Isohexadecanoyllipoteichoic acid (n=24), linked, unsubstituted <=> 24 UDP + Isohexadecanoyllipoteichoic acid (n=24), linked, glucose substituted  (cytosol)
   Genes: 1578_._21_._peg_._700 or 1578_._21_._peg_._765 or 1578_._21_._peg_._766

245. Lysolecithin 2,3-acylmutase (rxn02391_c), EC 5.4.1.1
   3-Lysolecithin <=> 2-Lysolecithin  (cytosol)
   Genes: 1578_._21_._peg_._2860 or 1578_._21_._peg_._493

246. CoA,glutathione:NADP+ oxidoreductase (disulfide-forming) (rxn03980_c), EC 1.8.1.10
   NADP + CoA + GSH <=> NADPH + CoA-glutathione  (cytosol)
   Genes: 1578_._21_._peg_._1290

247. ADP:alpha-D-aldose-1-phosphate adenylyltransferase (rxn06322_c), EC 2.7.7.36
   ADP + beta-L-Aldose 1-phosphate <=> Phosphate + H+ + ADP-aldose  (cytosol)
   Genes: 1578_._21_._peg_._678

248. isopentadecanoyl-phosphatidate cytidylyltransferase (rxn10223_c), EC 2.7.7.41
   CTP + 1,2-diisopentadecanoyl-sn-glycerol 3-phosphate <=> PPi + H+ + CDP-1,2-diisopentadecanoylglycerol  (cytosol)
   Genes: 1578_._21_._peg_._1830

249. Dihydrolipoamide:NAD+ oxidoreductase (rxn01241_c), EC 1.8.1.4
   NAD + Dihydrolipoamide <=> NADH + H+ + Lipoamide  (cytosol)
   Genes: 1578_._21_._peg_._547

250. 6-phospho-beta-D-glucosyl-(1->4)-D-glucose 6-phosphoglucohydrolase (rxn00608_c), EC 3.2.1.86
   H2O + cellobiose 6-phoshate => D-Glucose + D-glucose-6-phosphate  (cytosol)
   Genes: (1578_._21_._peg_._112 or 1578_._21_._peg_._1443 or 1578_._21_._peg_._1665 or 1578_._21_._peg_._1987 or 1578_._21_._peg_._1988 or 1578_._21_._peg_._2237 or 1578_._21_._peg_._2383 or 1578_._21_._peg_._2399 or 1578_._21_._peg_._2450 or 1578_._21_._peg_._2452 or 1578_._21_._peg_._2949 or 1578_._21_._peg_._2987 or 1578_._21_._peg_._3006 or 1578_._21_._peg_._421 or 1578_._21_._peg_._732) or (1578_._21_._peg_._112 or 1578_._21_._peg_._1443 or 1578_._21_._peg_._1665 or 1578_._21_._peg_._1987 or 1578_._21_._peg_._1988 or 1578_._21_._peg_._2237 or 1578_._21_._peg_._2383 or 1578_._21_._peg_._2399 or 1578_._21_._peg_._2450 or 1578_._21_._peg_._2452 or 1578_._21_._peg_._2949 or 1578_._21_._peg_._2987 or 1578_._21_._peg_._3006 or 1578_._21_._peg_._421 or 1578_._21_._peg_._732)

251. 8-methyl-trans-non-2-enoyl-ACP:NAD+ oxidoreductase (A-specific) (rxn05447_c), EC 1.3.1.0
   NADH + H+ + 8-methyl-trans-non-2-enoyl-ACP => NAD + 8-methyl-nonanoyl-ACP  (cytosol)
   Genes: 1578_._21_._peg_._658

252. 8-methyl-nonanoyl-ACP:malonyl-[acyl-carrier-protein] C-acyltransferase (decarboxylating) (rxn05421_c), EC 2.3.1.0
   Malonyl-acyl-carrierprotein- + 8-methyl-nonanoyl-ACP => CO2 + ACP + 10-methyl-3-oxo-undecanoyl-ACP  (cytosol)
   Genes: (1578_._21_._peg_._2516 or 1578_._21_._peg_._648) and 1578_._21_._peg_._652

253. Undecaprenyl-diphospho-N-acetylmuramoyl-(N-acetylglucosamine)- (rxn03409_c), EC 6.3.1.2
   ATP + NH3 + Undecaprenyl-diphospho-N-acetylmuramoyl--N-acetylglucosamine-L-ala-D-glu-meso-2-6-diaminopimeloyl-D-ala-D-ala => ADP + Phosphate + H+ + Undecaprenyl-diphospho-N-acetylmuramoyl-(N-acetylglucosamine)-L-alanyl-D-glutaminyl-meso-2,6-diaminopimeloyl-D-alanyl-D-alanine  (cytosol)
   Genes: 1578_._21_._peg_._2073

254. adenylate kinase (Inorganic triphosphate) (rxn10052_c)
   AMP + Triphosphate <=> ADP + PPi  (cytosol)
   Genes: 1578_._21_._peg_._968

255. rxn04133 (rxn04133_c)
   H2O + 5-Hydroxyisourate => CO2 + H+ + Allantoin  (cytosol)

256. Acetamide amidohydrolase (rxn00231_c), EC 3.5.1.4
   H2O + Acetamide => NH3 + Acetate  (cytosol)
   Genes: 1578_._21_._peg_._435

257. hydrogen peroxide reductase (thioredoxin) (rxn09296_c), EC 1.11.1.-
   H2O2 + trdrd => 2 H2O + trdox  (cytosol)
   Genes: Thioredoxin or Thioredoxin or Thioredoxin

258. trans-Octodec-2-enoyl-ACP:NAD+ oxidoreductase (A-specific) (rxn05464_c), EC 1.3.1.0
   NADH + H+ + trans-Octodec-2-enoyl-ACP => NAD + Octodecanoyl-ACP  (cytosol)
   Genes: 1578_._21_._peg_._658

259. CDP-diacylglycerol synthetase (n-C14:0) (rxn08307_c), EC 2.7.7.41
   CTP + 1,2-ditetradecanoyl-sn-glycerol 3-phosphate <=> PPi + H+ + CDP-1,2-ditetradecanoylglycerol  (cytosol)
   Genes: 1578_._21_._peg_._1830

260. 2-dehydropantoate formaldehyde-lyase (3-methyl-2-oxobutanoate-forming) (rxn00905_c), EC 2.1.2.11, 4.1.2.12
   2-Dehydropantoate <=> Formaldehyde + 3-Methyl-2-oxobutanoate  (cytosol)
   Genes: 1578_._21_._peg_._28

261. formaldehyde:NAD+ oxidoreductase (mycothiol-formylating) (rxn03618_c), EC 1.2.1.-, 1.2.1.66
   NAD + Formaldehyde + Mycothiol <=> NADH + H+ + S-Formylmycothiol  (cytosol)
   Genes: 1578_._21_._peg_._2607

262. rxn11584 (rxn11584_c), EC 3.1.8.1
   H2O + Aryl dialkyl phosphate <=> H+ + Phenol + Dialkyl phosphate  (cytosol)
   Genes: 1578_._21_._peg_._1043 or 1578_._21_._peg_._1920

263. Lysophospholipase L1 (2-acylglycerophosphoglycerol, n-C18:0) (periplasm) (rxn08815_c), EC 3.1.1.5
   H+ + ocdca + Glycerophosphoglycerol => H2O + 1-Acyl-sn-glycero-3-phosphoglycerol octadecanoyl  (cytosol)

264. Phospholipase A2 (phosphatidylglycerol, n-C18:0) (periplasm) (rxn09163_c), EC 3.1.1.4
   H+ + ocdca + 1-Acyl-sn-glycero-3-phosphoglycerol octadecanoyl => H2O + Phosphatidylglycerol dioctadecanoyl  (cytosol)

265. stearoyl-cardiolipin synthase (rxn10336_c)
   2 Phosphatidylglycerol dioctadecanoyl => Glycerol + Stearoylcardiolipin (B. subtilis)  (cytosol)

266. CDP-glycerol:poly(glycerophosphate) glycerophosphotransferase (rxn10192_c), EC 2.7.8.12
   45 CDPglycerol + N-Acetyl-beta-D-mannosaminyl-1,4-N-acetyl-D- glucosaminyldiphosphoundecaprenol => 45 CMP + 45 H+ + Prenol-45n teichoic acid  (cytosol)

267. Poly(glycerol-phosphate) alpha-glucosyltransferase (rxn10193_c), EC 2.4.1.52
   45 UDP-glucose + Prenol-45n teichoic acid <=> 45 UDP + Prenol-45n teichoic acid-glucose substituted  (cytosol)
   Genes: 1578_._21_._peg_._700 or 1578_._21_._peg_._765 or 1578_._21_._peg_._766

268. D-alanine-poly(phosphoribitol) ligase (rxn10191_c), EC 6.1.1.13
   45 ATP + 45 D-Alanine + Prenol-45n teichoic acid => 45 PPi + 45 AMP + 90 H+ + Prenol-45n teichoic acid-alanine substituted  (cytosol)
   Genes: 1578_._21_._peg_._1851 and 1578_._21_._peg_._1852 and 1578_._21_._peg_._1854

269. Lysophospholipase L2 (2-acylglycerophosphoethanolamine, n-C18:0) (rxn08843_c), EC 3.1.1.5
   H+ + Glycerophosphoethanolamine + ocdca => H2O + 2-Acyl-sn-glycero-3-phosphoethanolamine (n-C18:0)  (cytosol)

270. Phospholipase A1 (phosphatidylethanolamine, n-C18:0) (periplasm) (rxn09135_c), EC 3.1.1.32
   H+ + ocdca + 2-Acyl-sn-glycero-3-phosphoethanolamine (n-C18:0) => H2O + phosphatidylethanolamine dioctadecanoyl  (cytosol)

271. Squalene epoxidase, endoplasmic reticular (NAD) (rxn13399_c)
   H2O + NAD + Squalene 2,3-oxide => NADH + O2 + H+ + Supraene  (cytosol)

272. TECA4S (rxn10197_c)
   H2O + 30 UDP-glucose + 30 UDP-N-acetyl-D-galactosamine => 30 UDP + 30 H+ + 30 UMP + tcam  (cytosol)

273. 2-octaprenyl-6-methoxyphenol hydroxylase (rxn12224_c)
   O2 + 2-Octaprenyl-6-methoxyphenol => H2O + 2-Octaprenyl-6-methoxy-1,4-benzoquinone  (cytosol)

274. 2-octaprenylphenol hydroxylase (rxn12225_c)
   O2 + 2 2-Octaprenylphenol => 2 2-Octaprenyl-6-hydroxyphenol  (cytosol)

275. Methyltransferase (rxn11944_c), EC 2.1.1.-
   S-Adenosyl-L-methionine + Tetrahydropteroyltri-L-glutamate => S-Adenosyl-homocysteine + H+ + 5-Methyltetrahydropteroyltri-L-glutamate  (cytosol)
   Genes: 1578_._21_._peg_._680

276. S-Adenosyl-L-methionine:unsaturated-phospholipid methyltransferase (methenylating) (rxn06372_c), EC 2.1.1.16
   S-Adenosyl-L-methionine + Phospholipid olefinic fatty acid <=> S-Adenosyl-homocysteine + H+ + Phospholipid methylene fatty acid  (cytosol)
   Genes: 1578_._21_._peg_._2265

277. S-adenosylmethione:2-demthylmenaquinone methyltransferase (menaquinone 7) (rxn13661_c)
   S-Adenosyl-homocysteine + H+ + Menaquinone 7 => S-Adenosyl-L-methionine + 2dmmq7  (cytosol)

278. 1,4-dihydroxy-2-naphthoate octaprenyltransferase (rxn05267_c)
   NADH + CO2 + PPi + H+ + 2dmmq7 => NAD + 1-4-Dihydroxy-2-naphthoate + all-trans-Heptaprenyl diphosphate  (cytosol)

279. ADP:alpha-D-aldose-1-phosphate adenylyltransferase (rxn12158_c), EC 2.7.7.36
   ADP + Glucose-1-phosphate <=> Phosphate + ADPglucose  (cytosol)
   Genes: 1578_._21_._peg_._678

280. glycogen synthase (ADPGlc) (rxn08615_c), EC 2.4.1.21
   ADPglucose + glycogen(n-1) <=> ADP + Glycogen  (cytosol)
   Genes: 1578_._21_._peg_._1785

281. 1,4-alpha-glucan-branching enzyme (rxn05740_c)
   Phosphate + Glycogen <=> Glucose-1-phosphate + glycogen(n-1)  (cytosol)
   Genes: 1578_._21_._peg_._1784

282. biotin-carboxyl-carrier-protein:carbon-dioxide ligase (ADP-forming) (rxn06672_c), EC 6.3.4.14
   ATP + H2CO3 + Holo-[carboxylase] <=> ADP + Phosphate + H+ + Carboxybiotin-carboxyl-carrier protein  (cytosol)
   Genes: (1578_._21_._peg_._2518 or 1578_._21_._peg_._655) and 1578_._21_._peg_._2517 and 1578_._21_._peg_._2633

283. Acetyl-CoA:carbon-dioxide ligase (ADP-forming) (rxn06673_c), EC 6.4.1.2
   Acetyl-CoA + Carboxybiotin-carboxyl-carrier protein => Malonyl-CoA + Holo-[carboxylase]  (cytosol)
   Genes: (1578_._21_._peg_._2519 or 1578_._21_._peg_._656) and 1578_._21_._peg_._657